Exchange and demand reactions in an organism or community that the file does not name
Subsystem of bin53.fa_assembly.RAST.mdl (vicru93/Community-scale-metabolic-modelling-in-AD), a genome-scale metabolic model of an organism or community that the file does not name. It holds 90 reactions.

Boundary reactions, extracellular space, both ways: Chorismate; Phosphate; S-Adenosyl-L-methionine; H2S; Acetaldehyde; Uracil; Pb; ala-L-Thr-L; L-Tryptophan; tungstate; gly-pro-L; Thiamin; 5-Aminolevulinate; Ethanol; Ala-Gln; L-Isoleucine; D-Lactate; Gly-Met; Nitrite; Molybdate; Fe-enterochlin; Gly-Tyr; Gly-Gln; L-Leucine; ala-L-glu-L; Glycerol-3-phosphate; D-Glucose; L-Tyrosine; Fe2+; Ca2+; Methanol; Gly-Phe; Ala-Leu; Ala-His; Mg; Cbl; 4-Hydroxybenzoate; gly-asp-L; Na+; Vitamin B12; gly-asn-L; Sulfate; Acetate; NADP; L-alanylglycine; Mn2+; Hg2+; D-Mannitol; Enterobactin; O2; H2O; gly-glu-L; Putrescine; PPi; BIOT; Gly-Leu; Riboflavin; Co2+; ala-L-asp-L; 2-Oxoglutarate; CoA; K+; NH3; Ni2+; Gly-Cys; Citrate; Formate; H+; L-Valine; Maltose; GSH; Sulfite; Tetrathionate; H2S2O3; Pyruvate; Zn2+; Cu2+; L-Malate; fe3; Cd2+; Cl-; Folate; Spermidine; Ala-Ala; met-L-ala-L; Cys-Gly; Calomide; CO2.
Boundary reactions, cytosol, leaves the system: glycogen(n-1); Biomass.